One subsystem of Path2Models BMID000000141150, a genome-scale metabolic model of Candidatus Nitrospira defluvii: 44 reactions and 51 genes.
The model assigns no subsystems; reactions are grouped by the KEGG pathway of their KEGG reaction, so a group may be only a fragment of its pathway. Arrows are two-way because the pipeline did not curate directions.

1. protoheme ferro-lyase (protoporphyrin-forming), EC 4.99.1.1
   2 H(+) + heme b ⇌ Fe(2+) + Protoporphyrin  (intracellular)
   Genes: NIDE1216 or MetaCyc_GI4U_1197_MONOMER

2. S-Adenosyl-L-methionine:uroporphyrin-III C-methyltransferase, EC 4.99.1.4
   H(+) + 2 H(+) + siroheme ⇌ Fe(2+) + sirohydrochlorin  (intracellular)
   Genes: MetaCyc_GI4U_2696_MONOMER

3. sirohydrochlorin cobalt-lyase, EC 4.99.1.3
   H(+) + cobalt-sirohydrochlorin ⇌ Co(2+) + sirohydrochlorin  (intracellular)
   Genes: MetaCyc_GI4U_2053_MONOMER

4. hydrogenobyrinic-acid-a,c-diamide:cobalt cobalt-ligase (ADP-forming), EC 6.6.1.2
   H2O + ATP + Co(2+) + hydrogenobyrinate a,c-diamide ⇌ 3 H(+) + ADP + phosphate + cob(II)yrinic acid a,c diamide(4-)  (intracellular)

5. cobyrinate:L-glutamine amido-ligase (ADP-forming), EC 6.3.5.11
   2 H(+) + 2 ADP + 2 L-glutamate + 2 phosphate + cob(II)yrinic acid a,c diamide(4-) ⇌ cob(II)yrinate(6-) + 2 H2O + 2 ATP + 2 L-glutamine zwitterion  (intracellular)
   Genes: NIDE2105 or NIDE2670

6. R05814, EC 5.4.1.2
   cob(II)yrinate(6-) ⇌ cobalt-precorrin-8X  (intracellular)
   Genes: NIDE2096

7. R05224, EC 6.3.5.9
   2 H2O + 2 ATP + 2 L-glutamine zwitterion + hydrogenobyrinate ⇌ 2 H(+) + 2 ADP + 2 L-glutamate + 2 phosphate + hydrogenobyrinate a,c-diamide  (intracellular)
   Genes: NIDE2105 or NIDE2670 or MetaCyc_GI4U_2622_MONOMER or MetaCyc_GI4U_2067_MONOMER

8. L-glutamate:tRNA(Glu) ligase (AMP-forming), EC 6.1.1.17, 6.1.1.24
   ATP + L-glutamate + tRNA(Glu) ⇌ diphosphate(3-) + AMP + L-glutamyl-tRNA(Glu)  (intracellular)
   Genes: NIDE4019 or MetaCyc_GI4U_3945_MONOMER

9. L-glutamate-semialdehyde: NADP+ oxidoreductase(L-glutamyl-tRNA(Glu)-forming), EC 1.2.1.70
   H(+) + NADPH + L-glutamyl-tRNA(Glu) ⇌ (S)-4-amino-5-oxopentanoic acid zwitterion + NADP(+) + tRNA(Glu)  (intracellular)
   Genes: NIDE2745 or MetaCyc_GI4U_2698_MONOMER

10. (S)-4-Amino-5-oxopentanoate 4,5-aminomutase, EC 5.4.3.8
   5-aminolevulinate ⇌ (S)-4-amino-5-oxopentanoic acid zwitterion  (intracellular)
   Genes: NIDE4293 or MetaCyc_GI4U_4216_MONOMER

11. R05222, EC 2.7.7.62
   H(+) + GTP + adenosylcobinamide phosphate(1-) ⇌ diphosphate(3-) + adenosylcobinamide-GDP  (intracellular)
   Genes: NIDE2665 or MetaCyc_GI4U_2617_MONOMER

12. R05223, EC 2.7.8.26
   H(+) + GMP(3-) + adenosylcobalamin ⇌ adenosylcobinamide-GDP + alpha-ribazole  (intracellular)
   Genes: NIDE2663 or MetaCyc_GI4U_2615_MONOMER

13. R04594, EC 3.1.3.73
   alpha-ribazole + phosphate ⇌ alpha-ribazole 5'-phosphate(2-) + H2O  (intracellular)
   Genes: MetaCyc_GI4U_511_MONOMER

14. Nicotinate-nucleotide:dimethylbenzimidazole phospho-D-ribosyltransferase, EC 2.4.2.21
   H(+) + alpha-ribazole 5'-phosphate(2-) + nicotinate ⇌ 5,6-dimethylbenzimidazole + nicotinate beta-D-ribonucleotide  (intracellular)
   Genes: NIDE2664 or MetaCyc_GI4U_2616_MONOMER

15. R05225, EC 6.3.5.10
   4 H(+) + 4 ADP + adenosylcobyrate + 4 L-glutamate + 4 phosphate ⇌ adenosylcob(III)yrinate a,c-diamide + 4 H2O + 4 ATP + 4 L-glutamine zwitterion  (intracellular)
   Genes: NIDE2659 or MetaCyc_GI4U_2611_MONOMER

16. ATP:cob(I)yrinic acid-a,c-diamide Cobeta-adenosyltransferase, EC 2.5.1.17
   H(+) + ATP + Cob(I)yrinate a,c diamide ⇌ adenosylcob(III)yrinate a,c-diamide + triphosphate(4-)  (intracellular)
   Genes: NIDE2669

17. ATP:cobinamide Cobeta-adenosyltransferase, EC 2.5.1.17
   H(+) + cob(I)inamide + ATP ⇌ triphosphate(4-) + adenosylcobinamide  (intracellular)
   Genes: NIDE2669 or MetaCyc_GI4U_2618_MONOMER or MetaCyc_GI4U_2621_MONOMER

18. R05221, EC 2.7.1.156
   H(+) + ADP + adenosylcobinamide phosphate(1-) ⇌ ATP + adenosylcobinamide  (intracellular)
   Genes: NIDE2665 or MetaCyc_GI4U_2617_MONOMER

19. R06558, EC 2.7.1.156
   H(+) + GTP + adenosylcobinamide ⇌ H(+) + GDP(2-) + adenosylcobinamide phosphate(1-)  (intracellular)
   Genes: NIDE2665

20. adenosylcobyric acid:(R)-1-aminopropan-2-yl phosphate ligase, EC 6.3.1.10
   H(+) + ADP + adenosylcobinamide phosphate(1-) + phosphate ⇌ (R)-1-ammoniopropan-2-yl phosphate(1-) + ATP + adenosylcobyrate  (intracellular)
   Genes: NIDE2662 or MetaCyc_GI4U_2614_MONOMER

21. adenosylcobyric acid:(R)-1-aminopropan-2-ol ligase (ADP-forming), EC 6.3.1.10
   H(+) + adenosylcobinamide + ADP + phosphate ⇌ (2R)-2-hydroxypropylammonium + ATP + adenosylcobyrate  (intracellular)
   Genes: NIDE2662

22. adenosylcobinamide amidohydrolase, EC 3.5.1.90
   H2O + adenosylcobinamide ⇌ (2R)-2-hydroxypropylammonium + adenosylcobyrate  (intracellular)
   Genes: NIDE2662

23. L-threonine-O-3-phosphate carboxy-lyase, EC 4.1.1.81
   H(+) + O-phosphonato-L-threonine(2-) ⇌ CO(2) + (R)-1-ammoniopropan-2-yl phosphate(1-)  (intracellular)
   Genes: NIDE2661 or MetaCyc_GI4U_2613_MONOMER

24. coproporphyrinogen-III:S-adenosyl-L-methionine oxidoreductase(decarboxylating), EC 1.3.99.22
   2 CO(2) + 2 5'-deoxyadenosine + protoporphyrinogen(2-) + 2 L-methionine zwitterion ⇌ 2 S-adenosyl-L-methionine + coproporphyrinogen III(4-)  (intracellular)
   Genes: NIDE1853 or MetaCyc_GI4U_1820_MONOMER

25. S-adenosyl-L-methionine:uroporphyrin-III C-methyltransferase, EC 2.1.1.107
   H(+) + 2 S-adenosyl-L-homocysteine + dihydrosirohydrochlorin ⇌ 2 S-adenosyl-L-methionine + uroporphyrinogen III(8-)  (intracellular)
   Genes: NIDE2743

26. S-adenosyl-L-methionine:cobalt-factor-II C20-methyltransferase, EC 2.1.1.151
   H(+) + S-adenosyl-L-homocysteine + cobalt-factor III ⇌ S-adenosyl-L-methionine + cobalt-sirohydrochlorin  (intracellular)
   Genes: NIDE2098

27. R05809, EC 2.1.1.131
   S-adenosyl-L-homocysteine + cobalt-precorrin 4 ⇌ S-adenosyl-L-methionine + cobalt-precorrin 3  (intracellular)
   Genes: NIDE2100

28. cobalt-precorrin-4 methyltransferase, EC 2.1.1.133
   H(+) + S-adenosyl-L-homocysteine + cobalt-precorrin 5 ⇌ S-adenosyl-L-methionine + cobalt-precorrin 4  (intracellular)
   Genes: NIDE2102

29. S-adenosyl-L-methionine:precorrin-4 C20-methyltransferase, EC 2.1.1.130
   H(+) + precorrin-3A(7-) + S-adenosyl-L-homocysteine ⇌ S-adenosyl-L-methionine + dihydrosirohydrochlorin  (intracellular)
   Genes: NIDE2098

30. S-adenosyl-L-methionine:precorrin-3B C17-methyltransferase, EC 2.1.1.131
   2 H(+) + precorrin-4(8-) + S-adenosyl-L-homocysteine ⇌ precorrin-3B(7-) + S-adenosyl-L-methionine  (intracellular)
   Genes: NIDE2100

31. S-adenosyl-L-methionine:precorrin-4 C11 methyltransferase, EC 2.1.1.133
   H(+) + precorrin-5(8-) + S-adenosyl-L-homocysteine ⇌ precorrin-4(8-) + S-adenosyl-L-methionine  (intracellular)
   Genes: NIDE2102 or MetaCyc_GI4U_2064_MONOMER

32. S-Adenosyl-L-methionine:1-precorrin-6Y C5,15-methyltransferase (C-12-decarboxylating), EC 2.1.1.132
   2 H(+) + CO(2) + precorrin-8X(7-) + 2 S-adenosyl-L-homocysteine ⇌ 2 S-adenosyl-L-methionine + precorrin-6B  (intracellular)
   Genes: NIDE2097 or MetaCyc_GI4U_2059_MONOMER

33. S-adenosyl-L-methionine:cobalt-precorrin-5B (C1)-methyltransferase, EC 2.1.1.195
   2 H(+) + S-adenosyl-L-homocysteine + cobalt-precorrin-6A ⇌ S-adenosyl-L-methionine + Cobalt-precorrin 5B  (intracellular)
   Genes: NIDE2095

34. cobalt-precorrin 5A acylhydrolase, EC 3.7.1.12
   H(+) + acetaldehyde + Cobalt-precorrin 5B ⇌ 2 H(+) + H2O + cobalt-precorrin 5  (intracellular)
   Genes: NIDE2099

35. Uroporphyrinogen-III carboxy-lyase, EC 4.1.1.37
   4 H(+) + uroporphyrinogen III(8-) ⇌ 4 CO(2) + coproporphyrinogen III(4-)  (intracellular)
   Genes: NIDE1215 or MetaCyc_GI4U_1196_MONOMER

36. Uroporphyrinogen I carboxy-lyase, EC 4.1.1.37
   4 H(+) + uroporphyrinogen I ⇌ 4 CO(2) + coproporphyrinogen I  (intracellular)
   Genes: NIDE1215 or MetaCyc_GI4U_1196_MONOMER

37. Coproporphyrinogen:oxygen oxidoreductase(decarboxylating), EC 1.3.3.3
   2 H(+) + dioxygen + coproporphyrinogen III(4-) ⇌ 2 CO(2) + 2 H2O + protoporphyrinogen(2-)  (intracellular)
   Genes: NIDE1853

38. protoporphyrinogen-IX:oxygen oxidoreductase, EC 1.3.3.4
   3 hydrogen peroxide + Protoporphyrin ⇌ protoporphyrinogen(2-) + 3 dioxygen  (intracellular)
   Genes: NIDE1217 or MetaCyc_GI4U_1198_MONOMER

39. protoporphyrinogen IX:menaquinone oxidoreductase, EC 1.3.5.3
   Protoporphyrin + 3 Menaquinol ⇌ protoporphyrinogen(2-) + 3 Menaquinone  (intracellular)
   Genes: NIDE1217

40. Hydroxymethylbilane hydro-lyase(cyclizing), EC 4.2.1.75
   H2O + uroporphyrinogen III(8-) ⇌ preuroporphyrinogen(8-)  (intracellular)
   Genes: NIDE2743 or NIDE4176

41. porphobilinogen:(4-[2-carboxyethyl]-3-[carboxymethyl]pyrrol-2-yl)methyltransferase (hydrolysing), EC 2.5.1.61, 4.2.1.24, 4.3.1.8
   H2O + 4 porphobilinogen(1-) ⇌ 4 NH4(+) + preuroporphyrinogen(8-)  (intracellular)
   Genes: NIDE2744

42. ATP:cob(I)alamin Co-beta-adenosyltransferase, EC 2.5.1.17
   H(+) + ATP + cob(I)alamin ⇌ triphosphate(4-) + adenosylcobalamin  (intracellular)
   Genes: MetaCyc_GI4U_2618_MONOMER or MetaCyc_GI4U_2621_MONOMER

43. 5-aminolevulinate hydro-lyase (adding 5-aminolevulinate and cyclizing; porphobilinogen-forming), EC 4.2.1.24
   H(+) + 2 H2O + porphobilinogen(1-) ⇌ 2 5-aminolevulinate  (intracellular)
   Genes: NIDE2741 or MetaCyc_GI4U_2694_MONOMER

44. Precorrin 8X 11,12-methylmutase, EC 5.4.1.2
   H(+) + precorrin-8X(7-) ⇌ hydrogenobyrinate  (intracellular)
   Genes: NIDE2096 or MetaCyc_GI4U_2058_MONOMER

Subsystem: Porphyrin and chlorophyll metabolism